One subsystem of modelManoli (SBGlab/Plastic_degradation_FLYCOP_II), a genome-scale metabolic model of Pseudomonas putida KT2440: 20 reactions and 16 genes.
The model file names no subsystems; reactions are grouped by the subsystem or pathway that their identifiers have in BiGG, VMH, KEGG or MetaCyc, so a group may be only a fragment of its pathway.

- O2 + L_Lysine -> H2O + H + CO2 + 5_Aminopentanamide in the cytosol. lysine oxygenase (EC 1.13.12.2), encoded by PP_0383.
- H2O + H + 5_Aminopentanamide -> Ammonium + 5_Aminopentanoate in the cytosol. 5 aminopentanamide amidohydrolase, encoded by PP_0382.
- 5_Aminopentanoate + 2_Oxoglutarate <-> L_Glutamate + 5_Oxopentanoate in the cytosol. 5 aminopentanoate2 oxoglutarate aminotransferase (EC 2.6.1.48), encoded by PP_0214.
- 2_Oxoadipate + L_Glutamate <-> L 2 Aminoadipate + 2_Oxoglutarate in the cytosol. 2 aminoadipate transaminase (EC 2.6.1.39), no gene assigned.
- 1 5 Diaminopentane + 2_Oxoglutarate -> H2O + H + L_Glutamate + Piperideine in the cytosol. Cadaverine aminotranferase, no gene assigned.
- 2 H2O + NAD+ + Piperideine -> H + Nicotinamide adenine dinucleotide reduced + 5_Aminopentanoate in the cytosol. Piperideine dehydrogenase (EC 1.5.1), no gene assigned.
- 2_Oxoglutarate + D_Lysine <-> 6 Amino 2 oxohexanoate + D_Glutamate in the cytosol. D Lysine2 oxoglutarate aminotransferase, encoded by PP_3590.
- 6 Amino 2 oxohexanoate <-> H2O + delta1 Piperideine 2 carboxylate in the cytosol. 6 Amino 2 oxohexanoate cyclation, encoded by PP_s0001.
- H + Nicotinamide adenine dinucleotide phosphate reduced + delta1 Piperideine 2 carboxylate -> NADP+ + L_Pipecolate in the cytosol. L PipecolateNADP 2 oxidoreductase (EC 1.5.1.1, 1.5.1.21, 1.5.1.25), encoded by PP_3591.
- L_Pipecolate + O2 -> H + Hydrogen_peroxide + 2 3 4 5 Tetrahydropyridine 2 carboxylate in the cytosol. L Pipecolateoxygen 1 6 oxidoreductase (EC 1.5.3.7), encoded by PP_5257.
- H2O + H + 2 3 4 5 Tetrahydropyridine 2 carboxylate <-> L 2 Aminoadipate 6 semialdehyde in the cytosol. 2 Aminoadipate 6 semialdehyde (EC 1.2.1.31, 1.4.1.18), encoded by PP_s0001.
- H2O + NAD+ + L 2 Aminoadipate 6 semialdehyde -> 2 H + Nicotinamide adenine dinucleotide reduced + L 2 Aminoadipate in the cytosol. L aminoadipate semialdehyde dehydrogenase NADH (EC 1.2.1.31), encoded by PP_5258.
- Pyruvate + D_Lysine <-> D_Alanine + 6 Amino 2 oxohexanoate in the cytosol. D Lysinepyruvate aminotransferase, encoded by PP_3590.
- H2O + NAD+ + 5_Oxopentanoate <-> 2 H + Nicotinamide adenine dinucleotide reduced + Glutarate in the cytosol. glutarate semialdehydeNAD oxidoreductase (EC 1.2.1.20), encoded by PP_0213.
- ATP + Coenzyme_A + Glutarate -> ADP + Phosphate + Glutaryl_CoA in the cytosol. glutaryl CoA synthetase (EC 6.2.1.6), no gene assigned.
- H + FAD + Glutaryl_CoA -> CO2 + Crotonoyl_CoA + FADH2 in the cytosol. glutaryl CoA dehydrogenase citosol (EC 1.3.8.6, 1.3.99.7), encoded by PP_0158.
- L_Lysine <-> D_Lysine in the cytosol. lysine racemase (EC 5.1.1.5, 5.1.1.9), no gene assigned.
- H2O + FAD + D_Lysine -> Ammonium + FADH2 + 6 Amino 2 oxohexanoate in the cytosol. D Amino acid dehydrogenase, encoded by PP_3596 or PP_5270 or PP_4434 or PP_2246.
- H + 2_Oxoadipate + Lipoamide -> CO2 + S_Glutaryldihydrolipoamide in the cytosol. 2 Oxoadipatelipoamde 2 oxidoreductase decarboxylating and acceptor succinylating (EC 1.2.4.2), encoded by PP_4188.
- Coenzyme_A + S_Glutaryldihydrolipoamide -> Dihydrolipoamide + Glutaryl_CoA in the cytosol. Glutaryl CoAdihydrolipoamide S succinyltransferase (EC 2.3.1.61), encoded by PP_4189.

Subsystem: Lysine metabolism